# Purine Ribonucleosides Degradation (SMP0497530)

Organism: Escherichia coli (strain SE11)
Category: Metabolite Pathway / Metabolic
Propagated by homology from SMP0002088

## Summary
Purine ribonucleoside degradation leads to the production of alpha-D-ribose-1-phosphate. Xanthosine is transported into the cytosol through a xapB. Once in the cytosol xanthosine interacts with phosphate through a xanthosine phosphorylase resulting in the release of a xanthine and a alpha-D-ribose-1-phosphate. Adenosine is transported through a nupC or a nupG transporter, once inside the cytosol it can either react with a phosphate through a adenosine phosphorylase resultin in the release of a adenine and an alpha-D-ribose-1-phosphate. Adenosine reacts with water and hydrogen ion through a adenosine deaminase resulting in the release of ammonium and inosine. Inosine reacts with phosphate through a inosine phosphorylase resulting in the release of a hypoxanthine and an alpha-D-ribose-1-phosphate. Guanosine reacts with a phosphate through a guanosine phosphorylase resulting in the release of a guanine and a alpha-D-ribose-1-phosphate.

## References
PMID 1714590, PMID 7610040, PMID 9278503, PMID 16738553, PMID 6396164, PMID 3886014, PMID 6324103, PMID 1998686, PMID 9097039, PMID 7559336, PMID 17151449, PMID 15808857, PMID 3311747